Reactions with no subsystem in an organism or community that the file does not name
Subsystem of SRR9275414.asm1 (Gibbons-Lab/2021_microbiome_course_data), a genome-scale metabolic model of an organism or community that the file does not name. It holds 43 reactions and 32 genes.

- NADH + Phenylacetaldehyde ⇌ NAD+ + Phenylethyl alcohol in the cytosol. Aryl alcohol dehydrogenase, no gene assigned.
- 3'-Phosphoadenylylselenate + Reduced thioredoxin → 2 H+ + Adenosine 3',5'-bisphosphate + Selenite + Oxidized thioredoxin in the cytosol. Phosphoadenylyl selenate reductase  thioredoxin, encoded by k79_1168_40 or k79_859_25.
- 5-amino-1-(5-phospho-D-ribosyl)imidazole + S-Adenosyl-L-methionine → 4-Amino-2-methyl-5-phosphomethylpyrimidine + Carbon monoxide + 5'-Deoxyadenosine + Formate + H+ + L-Methionine in the cytosol. Phosphomethylpyrimidine synthase, encoded by k79_225_41.
- 4-Amino-2-methyl-5-phosphomethylpyrimidine + ATP → 2-Methyl-4-amino-5-hydroxymethylpyrimidine diphosphate + ADP + H+ in the cytosol. 4-amino-5-hydroxymethyl-2-methylpyrimidine 5-phosphotransferase (ATP), no gene assigned.
- 0.000223 10-Formyltetrahydrofolate + 0.513689 L-Alanine + 0.000223 S-Adenosyl-L-methionine + 0.295792 L-Arginine + 0.241055 L-Asparagine + 0.241055 L-Aspartate + 54.1248 ATP + 0.005205 Calcium + 0.005205 Chloride + 0.000576 CoA + 0.0001 Co2+ + 0.133508 CTP + 0.000709 Copper + 0.09158 L-Cysteine + 0.026166 DATP + 0.027017 DCTP + 0.027017 DGTP + 0.026166 DTTP + 0.000223 FAD + 0.006715 Fe2+ + 0.007808 Iron (Fe3+) + 0.26316 L-Glutamine + 0.26316 L-Glutamate + 0.612638 Glycine + 0.215096 GTP + 48.6015 H2O + 0.094738 L-Histidine + 0.290529 L-Isoleucine + 0.195193 Potassium + 0.450531 L-Leucine + 0.343161 L-Lysine + 0.153686 L-Methionine + 0.008675 Magnesium + 0.000223 5,10-Methylenetetrahydrofolate + 0.000691 Manganese + 0.0001 Menaquinol 8 + 0.001831 NAD+ + 0.000447 NADP+ + 0.185265 L-Phenylalanine + 0.221055 L-Proline + 0.000223 Pyridoxal 5'-phosphate + 0.000223 Riboflavin C17H20N4O6 + 0.215792 L-Serine + 0.004338 Sulfate + 0.000223 5,6,7,8-Tetrahydrofolate + 0.000223 Thiamine diphosphate + 0.253687 L-Threonine + 0.056843 L-Tryptophan + 0.137896 L-Tyrosine + 0.1 Undecaprenyl-diphospho-N-acetylmuramoyl-(N-acetylglucosamine)-L-ala-D-glu-meso-2,6-diaminopimeloyl-D-ala-D-ala + 0.144104 UTP + 0.423162 L-Valine + 0.000341 Zinc → 53.95 ADP + 53.95 H+ + 53.9457 Phosphate + 0.773903 Diphosphate in the cytosol. Biomass reaction, no gene assigned.
- Chorismate + Ammonia → Anthranilate + H2O + Pyruvate in the cytosol. Anthranilate synthase (NH3), encoded by k79_73_62 and k79_73_63.
- 2 H+ + Pyruvate + Thiamine diphosphate → 2-(alpha-Hydroxyethyl)thiamine diphosphate + CO2 in the cytosol. Pyruvate acetaldehydetransferase (decarboxylating), encoded by k79_188_10 and k79_188_11.
- 2-(alpha-Hydroxyethyl)thiamine diphosphate + 2-Oxobutanoate → (S)-2-Aceto-2-hydroxybutanoate + H+ + Thiamine diphosphate in the cytosol. 2-aceto-2-hydroxybutanoate synthase, encoded by k79_188_10 and k79_188_11.
- 2-(alpha-Hydroxyethyl)thiamine diphosphate + Pyruvate → (S)-2-Acetolactate + H+ + Thiamine diphosphate in the cytosol. Acetolactate synthase, encoded by k79_188_10 and k79_188_11.
- 2 H+ + NADH + Ammonia + Pyruvate → L-Alanine + H2O + NAD+ in the cytosol. L-alanine dehydrogenase, encoded by k79_211_62.
- L-Aspartate + H2O + O2 → Hydrogen peroxide + H+ + Ammonia + Oxaloacetate in the cytosol. L-aspartate oxidase (deaminating; oxaloacetate), encoded by k79_222_42.
- ATP + Ammonia + UTP → ADP + CTP + H+ + Phosphate in the cytosol. CTP synthase (NH3), encoded by k79_202_50.
- L-Cysteine + H+ + NADPH → L-Alanine + Hydrogen sulfide + NADP+ in the cytosol. Cysteine lyase (nadph), encoded by k79_1147_15.
- 2 5 Diamino 6 hydroxy 4 5 phosphoribosylamino pyrimidine + H2O → 5-Amino-6-(5'-phosphoribosylamino)uracil + Ammonia in the cytosol. Diaminohydroxyphosphoribosylaminopyrimidine deaminase, encoded by k79_522_21.
- N2-Formyl-N1-(5-phospho-D-ribosyl)glycinamide + 2 H+ + 5,6,7,8-Tetrahydrofolate → N1-(5-Phospho-D-ribosyl)glycinamide + H2O + 5,10-Methenyltetrahydrofolate in the cytosol. FGFT, encoded by k79_1147_81 or k79_519_29.
- D-Galactose ⇌ Alpha D galactose in the cytosol. Aldose 1 epimerase, encoded by k79_326_22.
- Alpha D galactose + ATP → ADP + Alpha-D-Galactose 1-phosphate + H+ in the cytosol. Galactokinase, encoded by k79_682_18.
- ATP + L-Glutamate + Ammonia → ADP + L-Glutamine + Phosphate in the cytosol. Glutamine synthetase, encoded by k79_1089_2 or k79_355_186.
- ATP + L-Glutamate + TRNA (Glu) → AMP + L-Glutamyl-tRNA(Glu) + Diphosphate in the cytosol. Glutamyl tRNA synthetase, encoded by k79_768_4.
- H+ + Bicarbonate ⇌ Carbonic acid in the cytosol. Carboxylic acid dissociation, spontaneous (no gene).
- L-Histidinol + NAD+ → 2 H+ + L-Histidinal + NADH in the cytosol. Histidinol dehydrogenase, encoded by k79_355_64.
- H2O + L-Histidinal + NAD+ → H+ + L-Histidine + NADH in the cytosol. Histidinal dehydrogenase, encoded by k79_355_64.
- 2-C-methyl-D-erythritol 2,4-cyclodiphosphate + 2 Reduced ferredoxin + H+ → 2 Oxidized ferredoxin + 1-hydroxy-2-methyl-2-(E)-butenyl 4-diphosphate + H2O in the cytosol. 2C-methyl-D-erythritol 2,4 cyclodiphosphate dehydratase (FRDX), encoded by k79_428_23.
- Hydrogen peroxide + H+ + NADH → 2 H2O + NAD+ in the cytosol. NADH peroxidase (EC 1.11.1.1), encoded by k79_211_23 or (k79_354_6 and k79_354_7).
- H+ + NADH + O2 → Hydrogen peroxide + NAD+ in the cytosol. NADH oxidase (EC 1.6.3.1, 1.6.3.3), encoded by k79_211_23.
- NAD+ + O-Phospho-4-hydroxy-L-threonine → 2-Amino-3-oxo-4-phosphonooxybutyrate + H+ + NADH in the cytosol. Pyrodoxine-5-phosphate synthase a, encoded by k79_355_150.
- 2-Amino-3-oxo-4-phosphonooxybutyrate + H+ → 3-Amino-2-oxopropyl phosphate + CO2 in the cytosol. Pyrodoxine-5-phosphate synthase b, no gene assigned.
- 3-Amino-2-oxopropyl phosphate + 1-deoxy-D-xylulose 5-phosphate ⇌ 2 H2O + H+ + Pyridoxine 5'-phosphate + Phosphate in the cytosol. Pyrodoxine-5-phosphate synthase c, encoded by k79_224_2.
- H2O + Phosphonate → Hydrogen + Phosphate in the periplasm. Phosphonate hydrogenase (periplasm), encoded by k79_224_32.
- Farnesyl diphosphate + 4 Isopentenyl diphosphate → All-trans-Heptaprenyl diphosphate + 4 Diphosphate in the cytosol. Prenyl transferase, encoded by k79_354_44.
- C'-(3-Indolyl)-glycerol 3-phosphate → Glyceraldehyde 3-phosphate + Indole in the cytosol. Tryptophan synthase, encoded by k79_637_2 and k79_73_58.
- Indole + L-Serine ⇌ H2O + L-Tryptophan in the cytosol. Tryptophan synthase, encoded by k79_637_2 and k79_73_58.
- Indolepyruvate + L-Phenylalanine ⇌ Phenylpyruvate + L-Tryptophan in the cytosol. Aromatic amino acid aminotransferase phenylalanine, encoded by k79_1092_13.
- 4-Methyl-2-oxopentanoate + L-Phenylalanine ⇌ L-Leucine + Phenylpyruvate in the cytosol. Aromatic amino acid aminotransferase phenylalanine, encoded by k79_1092_13.
- 4-Methyl-2-oxopentanoate + L-Tryptophan ⇌ Indolepyruvate + L-Leucine in the cytosol. Aromatic amino acid aminotransferase tryptophan, encoded by k79_1092_13.
- (S)-3-Methyl-2-oxopentanoate + L-Tryptophan ⇌ L-Isoleucine + Indolepyruvate in the cytosol. Aromatic amino acid aminotransferase tryptophan, encoded by k79_1092_13.
- (S)-3-Methyl-2-oxopentanoate + L-Phenylalanine ⇌ L-Isoleucine + Phenylpyruvate in the cytosol. Aromatic amino acid aminotransferase phenylalanine, encoded by k79_1092_13.
- (S)-3-Methyl-2-oxopentanoate + L-Tyrosine ⇌ 3-(4-Hydroxyphenyl)pyruvate + L-Isoleucine in the cytosol. Aromatic amino acid aminotransferase tyrosine, encoded by k79_1092_13.
- 4-Methyl-2-oxopentanoate + L-Tyrosine ⇌ 3-(4-Hydroxyphenyl)pyruvate + L-Leucine in the cytosol. Aromatic amino acid aminotransferase tyrosine, encoded by k79_1092_13.
- Phenylpyruvate + L-Tyrosine ⇌ 3-(4-Hydroxyphenyl)pyruvate + L-Phenylalanine in the cytosol. Aromatic amino acid aminotransferase tyrosine, encoded by k79_1092_13.
- Indolepyruvate + L-Tyrosine ⇌ 3-(4-Hydroxyphenyl)pyruvate + L-Tryptophan in the cytosol. Aromatic amino acid aminotransferase tyrosine, encoded by k79_1092_13.
- Glyoxylate + 2 H+ + NADH + Ammonia → Glycine + H2O + NAD+ in the cytosol. Glycine oxidoreductase (NADH), encoded by k79_211_62.
- Glycine + H2O + O2 → Glyoxylate + Hydrogen peroxide + H+ + Ammonia in the cytosol. Glycine oxidase, encoded by k79_225_40.

Genes: k79_188_10, k79_188_11, k79_1168_40, k79_859_25, k79_225_41, k79_211_62, k79_73_62, k79_73_63, k79_222_42, k79_202_50, k79_1147_15, k79_522_21, k79_1147_81, k79_519_29, k79_682_18, k79_326_22, k79_1089_2, k79_355_186, k79_768_4, k79_225_40, k79_355_64, k79_428_23, k79_211_23, k79_354_6, k79_354_7, k79_355_150, k79_224_2, k79_224_32, k79_354_44, k79_637_2, k79_73_58, k79_1092_13